Phosphatidylcholine Biosynthesis PC(16:0/22:2(13Z,16Z)) (SMP0070085, PW071101)

Organism: Mus musculus
Category: Metabolite Pathway / Metabolic
Propagated by homology from PW015196

Description:
Phosphatidylcholines (PC) are a class of phospholipids that incorporate a phosphocholine headgroup into a diacylglycerol backbone. They are the most abundant phospholipid in eukaryotic cell membranes and has both structural and signalling roles. In eukaryotes, there exist two phosphatidylcholine biosynthesis pathways: the Kennedy pathway and the methylation pathway. The Kennedy pathway begins with the direct phosphorylation of free choline into phosphocholine followed by conversion into CDP-choline and subsequently phosphatidylcholine. It is the major synthesis route in animals. The methylation pathway involves the 3 successive methylations of phosphatidylethanolamine to form phosphatidylcholine. The first reaction of the Kennedy pathway involves the cytosol-localized enzyme choline/ethanolamine kinase catalyzing the conversion of choline into phosphocholine. Second, choline-phosphate cytidylyltransferase, localized to the endoplasmic reticulum membrane, catalyzes the conversion of phosphocholine to CDP-choline. Last, choline/ethanolaminephosphotransferase catalyzes phosphatidylcholine biosynthesis from CDP-choline. It requires either magnesium or manganese ions as cofactors. A parallel Kennedy pathway forms phosphatidylethanolamine from ethanolamine - the only difference being a different enzyme, ethanolamine-phosphate cytidylyltransferase, catalyzing the second step. Phosphatidylethanolamine is also synthesized from phosphatidylserine in the mitochondrial membrane by phosphatidylserine decarboxylase. Phosphatidylethanolamine funnels into the methylation pathway in which phosphatidylethanolamine N-methyltransferase (PEMT) then catalyzes three sequential N-methylation steps to convert phosphatidylethanolamine to phosphatidylcholine. PEMT uses S-adenosyl-L-methionine as a methyl donor.

Reactions and transport:
1. PS(16:0/22:2(13Z,16Z)) => PE(16:0/22:2(13Z,16Z)) + Carbon dioxide; enzyme: Phosphatidylserine decarboxylase proenzyme, mitochondrial (Pisd)
2. Transport: PE(16:0/22:2(13Z,16Z)) [Mitochondrial Inner Membrane] => PE(16:0/22:2(13Z,16Z)) [Mitochondrial membrane]
3. Transport: PE(16:0/22:2(13Z,16Z)) [Endoplasmic Reticulum Membrane] => PE(16:0/22:2(13Z,16Z)) [Mitochondrial membrane]
4. PE(16:0/22:2(13Z,16Z)) + S-Adenosylmethionine => S-Adenosylhomocysteine + PE-NMe(16:0/22:2(13Z,16Z)); enzyme: Phosphatidylethanolamine N-methyltransferase (Pemt)
5. PE-NMe(16:0/22:2(13Z,16Z)) + S-Adenosylmethionine => S-Adenosylhomocysteine + PE-NMe2(16:0/22:2(13Z,16Z)); enzyme: Phosphatidylethanolamine N-methyltransferase (Pemt); EC 2.1.1.71
6. PE-NMe2(16:0/22:2(13Z,16Z)) + S-Adenosylmethionine => PC(16:0/22:2(13Z,16Z)) + S-Adenosylhomocysteine; enzyme: Phosphatidylethanolamine N-methyltransferase (Pemt); EC 2.1.1.71
7. Transport: PC(16:0/22:2(13Z,16Z)) [Endoplasmic Reticulum Membrane] => PC(16:0/22:2(13Z,16Z)) [Mitochondrial membrane]
8. Ethanolamine + Adenosine triphosphate => Adenosine diphosphate + Hydrogen Ion + O-Phosphoethanolamine; enzyme: Choline kinase alpha (Chka); EC 2.7.1.82
9. Cytidine triphosphate + O-Phosphoethanolamine => CDP-Ethanolamine + Pyrophosphate; enzyme: Ethanolamine-phosphate cytidylyltransferase (Pcyt2); EC 2.7.7.14
10. DG(16:0/22:2(13Z,16Z)/0:0) + CDP-Ethanolamine => Cytidine monophosphate + PE(16:0/22:2(13Z,16Z)); enzyme: Choline/ethanolaminephosphotransferase 1 (Cept1)
11. Choline + Adenosine triphosphate => Adenosine diphosphate + Phosphorylcholine; enzyme: Choline kinase alpha (Chka)
12. Cytidine triphosphate + Phosphorylcholine => CDP-Choline + Pyrophosphate; enzyme: Choline-phosphate cytidylyltransferase A (Pcyt1a); EC 2.7.7.15
13. DG(16:0/22:2(13Z,16Z)/0:0) + CDP-Choline => Cytidine monophosphate + PC(16:0/22:2(13Z,16Z)) + Hydrogen Ion; enzyme: Choline/ethanolaminephosphotransferase 1 (Cept1)

Proteins:
Choline-phosphate cytidylyltransferase A (Pcyt1a, P49586); Ethanolamine-phosphate cytidylyltransferase (Pcyt2, Q922E4); Choline kinase alpha (Chka, O54804); Choline/ethanolaminephosphotransferase 1 (Cept1, Q8BGS7); Phosphatidylethanolamine N-methyltransferase (Pemt, Q61907); Phosphatidylserine decarboxylase proenzyme, mitochondrial (Pisd, Q8BSF4)

Metabolites:
Adenosine diphosphate; Adenosine triphosphate; CDP-Choline; CDP-Ethanolamine; Carbon dioxide; Choline; Cytidine monophosphate; Cytidine triphosphate; DG(16:0/22:2(13Z,16Z)/0:0); Ethanolamine; Hydrogen Ion; O-Phosphoethanolamine; PC(16:0/22:2(13Z,16Z)); PE(16:0/22:2(13Z,16Z)); PE-NMe(16:0/22:2(13Z,16Z)); PE-NMe2(16:0/22:2(13Z,16Z)); PS(16:0/22:2(13Z,16Z)); Phosphorylcholine; Pyrophosphate; S-Adenosylhomocysteine; S-Adenosylmethionine

References:
PMID 15489334, PMID 21183079, PMID 19468303, PMID 15161093, PMID 12693553